910314.3 (emmamglass/ProbioticsAndWomensHealth): Terpenoid backbone biosynthesis
Organism: Dialister micraerophilus UPII 345-E
11 reactions and 8 genes.
The model file names no subsystems; reactions are grouped by the subsystem or pathway that their identifiers have in BiGG, VMH, KEGG or MetaCyc, so a group may be only a fragment of its pathway.
The model names genes by KEGG entries, such as lgo:JCM16774_1627. These are probably homologs, not this organism's own genes.

1. Hydroxymethylglutaryl-Coa Reductase, EC 1.1.1.88
   Mevalonic acid + 2 NAD + CoA ⇌ HMG-CoA + 2 NADH + 2 H+  (cytosol)
   Genes: lgo:JCM16774_1627

2. (E)-4-hydroxy-3-methylbut-2-en-1-yl-diphosphate:oxidized ferredoxin, EC 1.17.7.1
   2-C-methyl-D-erythritol2-4-cyclodiphosphate + 2 Reducedferredoxin + 2 H+ ⇌ 1-Hydroxy-2-methyl-2-butenyl 4-diphosphate + 2 Oxidizedferredoxin + H2O  (cytosol)
   Genes: dho:Dia5BBH33_10570

3. (E)-4-hydroxy-3-methylbut-2-en-1-yl diphosphate reductase, EC 1.17.1.2
   NADH + H+ + 1-Hydroxy-2-methyl-2-butenyl 4-diphosphate → H2O + NAD + DMAPP  (cytosol)
   Genes: mthz:MOTHA_c14000

4. (2E,6E)-farnesyl diphosphate synthetase, EC 2.5.1.1
   DMAPP + Isopentenyldiphosphate → PPi + H+ + Geranyldiphosphate  (cytosol)
   Genes: dpn:BCB69_02610

5. (2E,6E)-farnesyl diphosphate synthase, EC 2.5.1.10
   Isopentenyldiphosphate + Geranyldiphosphate → Farnesyldiphosphate + PPi + H+  (cytosol)
   Genes: dpn:BCB69_02610

6. Trans,Trans-Farnesyl-Diphosphate:Isopentenyl-Diphosphate Farnesyltranstransferase, EC 2.5.1.29
   Isopentenyldiphosphate + Farnesyldiphosphate → Geranylgeranyl diphosphate + PPi + H+  (cytosol)
   Genes: dpn:BCB69_02610

7. (E)-4-hydroxy-3-methylbut-2-en-1-yl diphosphate reductase, EC 1.17.1.2
   NADPH + H+ + 1-Hydroxy-2-methyl-2-butenyl 4-diphosphate → H2O + NADP + Isopentenyldiphosphate  (cytosol)
   Genes: mthz:MOTHA_c14000

8. Di-Trans,Poly-Cis-Decaprenyl-Diphosphate:Isopentenyl-Diphosphate, EC 2.5.1.31
   trans,trans,cis-Geranylgeranyl diphosphate + 7 Isopentenyldiphosphate → Bactoprenyl diphosphate + 7 PPi + 7 H+  (cytosol)
   Genes: dho:Dia5BBH33_10610

9. 1-Deoxy-D-xylulose-5-phosphate isomeroreductase, EC 1.1.1.267
   2-C-methyl-D-erythritol4-phosphate + NADP ⇌ 1-deoxy-D-xylulose5-phosphate + NADPH + H+  (cytosol)
   Genes: dho:Dia5BBH33_10590

10. 2-C-methyl-D-erythritol 2,4-cyclodiphosphate synthase, EC 4.6.1.12
   CMP + 2-C-methyl-D-erythritol2-4-cyclodiphosphate → 2-phospho-4--cytidine5-diphospho-2-C-methyl-D-erythritol  (cytosol)
   Genes: dho:Dia5BBH33_08250

11. Cdp-Me Kinase, EC 2.7.1.148
   4--cytidine5-diphospho-2-C-methyl-D-erythritol + ATP ⇌ ADP + H+ + 2-phospho-4--cytidine5-diphospho-2-C-methyl-D-erythritol  (cytosol)
   Genes: dpn:BCB69_05495